Cardiolipin Biosynthesis CL(18:4(6Z,9Z,12Z,15Z)/16:1(9Z)/18:1(9Z)/18:4(6Z,9Z,12Z,15Z)) (SMP0659835)

Organism: Rattus norvegicus
Category: Metabolite Pathway / Metabolic
Propagated by homology from SM

Summary
Cardiolipin (CL) is an important component of the inner mitochondrial membrane where it constitutes about 20% of the total lipid composition. It is essential for the optimal function of numerous enzymes that are involved in mitochondrial energy metabolism (Wikipedia). Cardiolipin biosynthesis occurs mainly in the mitochondria, but there also exists an alternative synthesis route for CDP-diacylglycerol that takes place in the endoplasmic reticulum. This second route may supplement this pathway. All membrane-localized enzymes are coloured dark green in the image. First, dihydroxyacetone phosphate (or glycerone phosphate) from glycolysis is used by the cytosolic enzyme glycerol-3-phosphate dehydrogenase [NAD(+)] to synthesize sn-glycerol 3-phosphate. Second, the mitochondrial outer membrane enzyme glycerol-3-phosphate acyltransferase esterifies an acyl-group to the sn-1 position of sn-glycerol 3-phosphate to form 1-acyl-sn-glycerol 3-phosphate (lysophosphatidic acid or LPA). Third, the enzyme 1-acyl-sn-glycerol-3-phosphate acyltransferase converts LPA into phosphatidic acid (PA or 1,2-diacyl-sn-glycerol 3-phosphate) by esterifying an acyl-group to the sn-2 position of the glycerol backbone. PA is then transferred to the inner mitochondrial membrane to continue cardiolipin synthesis. Fourth, magnesium-dependent phosphatidate cytidylyltransferase catalyzes the conversion of PA into CDP-diacylglycerol. Fifth, CDP-diacylglycerol--glycerol-3-phosphate 3-phosphatidyltransferase synthesizes phosphatidylglycerophosphate (PGP). Sixth, phosphatidylglycerophosphatase and protein-tyrosine phosphatase dephosphorylates PGP to form phosphatidylglycerol (PG). Last, cardiolipin synthase catalyzes the synthesis of cardiolipin by transferring a phosphatidyl group from a second CDP-diacylglycerol to PG. It requires a divalent metal cation cofactor.

References
PMID 15057822, PMID 22673903, PMID 15489334, PMID 15632090